Starch and sucrose metabolism in an organism or community that the file does not name
Subsystem of SRR9205539.asm1 (Gibbons-Lab/2021_microbiome_course_data), a genome-scale metabolic model of an organism or community that the file does not name. It holds 10 reactions and 11 genes.
The model file names no subsystems; reactions are grouped by the subsystem or pathway that their identifiers have in BiGG, VMH, KEGG or MetaCyc, so a group may be only a fragment of its pathway.

- Cellobiose + H2O <=> 2 D-Glucose in the cytosol. Beta-glucosidase (EC 3.2.1.21, 3.2.1.74), encoded by k141_39_175 or k141_5_68.
- H2O + Maltose 6'-phosphate <=> D-Glucose 6-phosphate + D-Glucose in the cytosol. Maltose 6  phosphate glucosidase (EC 3.2.1.122), no gene assigned.
- ATP + Cellobiose + H2O => ADP + D-Glucose 6-phosphate + D-Glucose + H+ in the cytosol. Beta-glucoside kinase, encoded by k141_39_38.
- ATP + Maltose <=> ADP + H+ + Alpha-maltose 1-phosphate in the cytosol. RXN-12960, encoded by k141_12_26.
- 2 Alpha-maltose 1-phosphate => Glycogen 4 units linear glucan + 2 Phosphate in the cytosol. Maltosyltransferase  4 units specific, no gene assigned.
- Glycogen 4 units linear glucan => Branching glycogen 4 units in the cytosol. 1 4 alpha glucan branching enzyme  glyg4n   bglyg4n, no gene assigned.
- Branching glycogen 4 units => Glycogen 4 units linear glucan in the cytosol. Glycogen debranching enzyme  bglyg4n   glyg4n, encoded by k141_63_42.
- Branching glycogen 4 units + H2O => Maltotetraose in the cytosol. Isoamylase, encoded by k141_63_42.
- H2O + Maltose => 2 D-Glucose in the cytosol. Alpha glucosidase (EC 3.2.1.20), encoded by k141_12_18 or k141_12_26 or k141_12_27 or k141_12_28 or k141_35_79 or k141_43_53.
- Maltose + Phosphate => H2O + Maltose 6'-phosphate in the cytosol. MNXR86162, encoded by k141_58_121.

Genes: k141_39_175, k141_5_68, k141_39_38, k141_63_42, k141_12_26, k141_12_18, k141_12_27, k141_12_28, k141_35_79, k141_43_53, k141_58_121